SRR9275493.asm1 (Gibbons-Lab/2021_microbiome_course_data): PHAs Metabolism
Organism: an organism or community that the file does not name
73 reactions and 1 gene.
The model file names no subsystems; reactions are grouped by the subsystem or pathway that their identifiers have in BiGG, VMH, KEGG or MetaCyc, so a group may be only a fragment of its pathway.

- 3 oxo 4Z decenoyl CoA + H+ + NADPH ⇌ 3 Hydroxy 4Z decenoyl CoA + NADP+ in the cytosol. 3R  3 Hydroxyacyl CoANADP oxidoreductase, no gene assigned.
- 3 Hydroxy 4Z decenoyl CoA ⇌ 2 trans 4 cis decadienoyl CoA + H2O in the cytosol. 3 hydroxyacyl Coa dehydratase   R  3 hydroxy  4Z  decenyl CoA, no gene assigned.
- 3 Hydroxy 4Z decenoyl CoA + H2O → 3 Hydroxy 4Z decenic acid + CoA + H+ in the cytosol. R hydroxy phenyl acyl CoA thioesterase  C101, encoded by k141_86_6.
- 3 Hydroxy 4Z decenic acid + ATP + CoA → 3 Hydroxy 4Z decenoyl CoA + AMP + Diphosphate in the cytosol. R 3 Hydroxyacid Acyl CoA Synthetase  C101, no gene assigned.
- 3 oxo 5Z tetradecenyl CoA + H+ + NADPH ⇌ 3 hydroxy 5Z tetradecenyl CoA + NADP+ in the cytosol. R  Hydroxyacyl CoANADP oxidoreductase, no gene assigned.
- 3 hydroxy 5Z tetradecenyl CoA ⇌ H2O + Trans cis tetradeca 2 5 dienoyl CoA in the cytosol. 3 hydroxyacyl Coa dehydratase   3R  3 hydroxy  5Z  tetradecenyl CoA, no gene assigned.
- 3 hydroxy 5Z tetradecenyl CoA + H2O → 3 hydroxy 5Z tetradecenic acid + CoA + H+ in the cytosol. R hydroxy acyl CoA thioesterase  C141, encoded by k141_86_6.
- 3 hydroxy 5Z tetradecenic acid + ATP + CoA → 3 hydroxy 5Z tetradecenyl CoA + AMP + Diphosphate in the cytosol. R 3 Hydroxyacid Acyl CoA Synthetase  C141, no gene assigned.
- 3 oxoheptanoyl CoA + H+ + NADPH ⇌ 3 Hydroxyheptanoyl CoA + NADP+ in the cytosol. 3R  3 Hydroxyacyl CoANADP oxidoreductase, no gene assigned.
- 3 Hydroxyheptanoyl CoA ⇌ H2O + Hep 2 enoyl CoA in the cytosol. 3 hydroxyacyl Coa dehydratase   3R  3 hydroxyheptanoyl CoA, no gene assigned.
- 3 Hydroxyheptanoyl CoA + H2O → 3 hydroxyheptanoic acid + CoA + H+ in the cytosol. R hydroxy acyl CoA thioesterase  C70, encoded by k141_86_6.
- 3 hydroxyheptanoic acid + ATP + CoA → 3 Hydroxyheptanoyl CoA + AMP + Diphosphate in the cytosol. R 3 Hydroxyacid Acyl CoA Synthetase  C70, no gene assigned.
- 3 Oxononanoyl CoA + H+ + NADPH ⇌ 3 Hydroxynonanoyl CoA + NADP+ in the cytosol. 3R  3 Hydroxyacyl CoANADP oxidoreductase, no gene assigned.
- 3 Hydroxynonanoyl CoA ⇌ H2O + Nona 2 enoyl CoA in the cytosol. 3 hydroxyacyl Coa dehydratase   3R  3 hydroxynonanoyl CoA, no gene assigned.
- 3 Hydroxynonanoyl CoA + H2O → 3 hydroxynonanoic acid + CoA + H+ in the cytosol. R hydroxy acyl CoA thioesterase  C90, encoded by k141_86_6.
- 3 hydroxynonanoic acid + ATP + CoA → 3 Hydroxynonanoyl CoA + AMP + Diphosphate in the cytosol. R 3 Hydroxyacid Acyl CoA Synthetase  C90, no gene assigned.
- 3 Oxophenyldecanoyl CoA + H+ + NADPH ⇌ 3 Hydroxyphenyldecanoyl CoA + NADP+ in the cytosol. R  Hydroxyacyl CoANADP oxidoreductase, no gene assigned.
- 3 Hydroxyphenyldecanoyl CoA ⇌ H2O + Phenyl deca 2 enoyl CoA in the cytosol. 3 hydroxyacyl Coa dehydratase   3R  3 hydroxyphenyldecanoyl CoA, no gene assigned.
- 3 Hydroxyphenyldecanoyl CoA + H2O → 3 Hydroxy 10 phenyldecanoic acid + CoA + H+ in the cytosol. R hydroxy phenyl acyl CoA thioesterase  Phenyl C100, encoded by k141_86_6.
- 3 Hydroxy 10 phenyldecanoic acid + ATP + CoA → 3 Hydroxyphenyldecanoyl CoA + AMP + Diphosphate in the cytosol. R 3 Hydroxyacid Acyl CoA Synthetase  Phenyl C100, no gene assigned.
- 3 Oxophenylbutanoyl CoA + H+ + NADPH ⇌ 3 Hydroxyphenylbutanoyl CoA + NADP+ in the cytosol. R  Hydroxyacyl CoANADP oxidoreductase, no gene assigned.
- 3 Hydroxyphenylbutanoyl CoA ⇌ H2O + 4 Phenyl but 2 enoyl CoA in the cytosol. 3 hydroxyacyl Coa dehydratase   3R  3 hydroxyphenylbutanoyl CoA, no gene assigned.
- 3 Hydroxyphenylbutanoyl CoA + H2O → 3 Hydroxyphenylbutanoic acid + CoA + H+ in the cytosol. R hydroxy phenyl acyl CoA thioesterase  Phenyl C40, encoded by k141_86_6.
- 3 Hydroxyphenylbutanoic acid + ATP + CoA → 3 Hydroxyphenylbutanoyl CoA + AMP + Diphosphate in the cytosol. R 3 Hydroxyacid Acyl CoA Synthetase  Phenyl C40, no gene assigned.
- 3 Oxophenylpentanoyl CoA + H+ + NADPH ⇌ 3 Hydroxyphenylpentanoyl CoA + NADP+ in the cytosol. R  Hydroxyacyl CoANADP oxidoreductase, no gene assigned.
- 3 Hydroxyphenylpentanoyl CoA ⇌ H2O + Phenyl pent 2 enoyl CoA in the cytosol. 3 hydroxyacyl Coa dehydratase   3R  3 hydroxyphenylpentanoyl CoA, no gene assigned.
- 3 Hydroxyphenylpentanoyl CoA + H2O → 3 Hydroxy 5 phenylpentanoic acic + CoA + H+ in the cytosol. R hydroxy phenyl acyl CoA thioesterase  Phenyl C50, encoded by k141_86_6.
- 3 Hydroxy 5 phenylpentanoic acic + ATP + CoA → 3 Hydroxyphenylpentanoyl CoA + AMP + Diphosphate in the cytosol. R 3 Hydroxyacid Acyl CoA Synthetase  Phenyl C50, no gene assigned.
- 3 Oxophenylhexanoyl CoA + H+ + NADPH ⇌ 3 Hydroxyphenylhexanoyl CoA + NADP+ in the cytosol. R  Hydroxyacyl CoANADP oxidoreductase, no gene assigned.
- 3 Hydroxyphenylhexanoyl CoA ⇌ H2O + Phenyl hexa 2 enoyl CoA in the cytosol. 3 hydroxyacyl Coa dehydratase   3R  3 hydroxyphenylhexanoyl CoA, no gene assigned.
- 3 Hydroxyphenylhexanoyl CoA + H2O → 3 Hydroxy 6 phenylhexanoic acid + CoA + H+ in the cytosol. R hydroxy phenyl acyl CoA thioesterase  Phenyl C60, encoded by k141_86_6.
- 3 Hydroxy 6 phenylhexanoic acid + ATP + CoA → 3 Hydroxyphenylhexanoyl CoA + AMP + Diphosphate in the cytosol. R 3 Hydroxyacid Acyl CoA Synthetase  Phenyl C60, no gene assigned.
- 3 Oxophenylheptanoyl CoA + H+ + NADPH ⇌ 3 Hydroxyphenylheptanoyl CoA + NADP+ in the cytosol. R  Hydroxyacyl CoANADP oxidoreductase, no gene assigned.
- 3 Hydroxyphenylheptanoyl CoA ⇌ H2O + Phenyl hepta 2 enoyl CoA in the cytosol. 3 hydroxyacyl Coa dehydratase   3R  3 hydroxyphenylheptanoyl CoA, no gene assigned.
- 3 Hydroxyphenylheptanoyl CoA + H2O → 3 Hydroxy 7 phenylheptanoic acid + CoA + H+ in the cytosol. R hydroxy phenyl acyl CoA thioesterase  Phenyl C70, encoded by k141_86_6.
- 3 Hydroxy 7 phenylheptanoic acid + ATP + CoA → 3 Hydroxyphenylheptanoyl CoA + AMP + Diphosphate in the cytosol. R 3 Hydroxyacid Acyl CoA Synthetase  Phenyl C70, no gene assigned.
- 3 Oxophenyloctanoyl CoA + H+ + NADPH ⇌ 3 Hydroxyphenyloctanoyl CoA + NADP+ in the cytosol. R  Hydroxyacyl CoANADP oxidoreductase, no gene assigned.
- 3 Hydroxyphenyloctanoyl CoA ⇌ H2O + Phenyl octa 2 enoyl CoA in the cytosol. 3 hydroxyacyl Coa dehydratase   3R  3 hydroxyphenyloctanoyl CoA, no gene assigned.
- 3 Hydroxyphenyloctanoyl CoA + H2O → 3 Hydroxy 8 phenyloctanoic acid + CoA + H+ in the cytosol. R hydroxy phenyl acyl CoA thioesterase  Phenyl C80, encoded by k141_86_6.
- 3 Hydroxy 8 phenyloctanoic acid + ATP + CoA → 3 Hydroxyphenyloctanoyl CoA + AMP + Diphosphate in the cytosol. R 3 Hydroxyacid Acyl CoA Synthetase  Phenyl C80, no gene assigned.
- 3 Oxophenylnonanoyl CoA + H+ + NADPH ⇌ 3 Hydroxyphenylnonanoyl CoA + NADP+ in the cytosol. R  Hydroxyacyl CoANADP oxidoreductase, no gene assigned.
- 3 Hydroxyphenylnonanoyl CoA ⇌ H2O + Phenyl nona 2 enoyl CoA in the cytosol. 3 hydroxyacyl Coa dehydratase   3R  3 hydroxyphenylnonanoyl CoA, no gene assigned.
- 3 Hydroxyphenylnonanoyl CoA + H2O → 3 Hydroxy 9 phenylnonanoic acid + CoA + H+ in the cytosol. R hydroxy phenyl acyl CoA thioesterase  Phenyl C90, encoded by k141_86_6.
- 3 Hydroxy 9 phenylnonanoic acid + ATP + CoA → 3 Hydroxyphenylnonanoyl CoA + AMP + Diphosphate in the cytosol. R 3 Hydroxyacid Acyl CoA Synthetase  Phenyl C90, no gene assigned.
- 3 Oxo 6 acetylthiohexanoyl CoA + H+ + NADPH ⇌ 3 Hydroxy 6 acetylthiohexanoyl CoA + NADP+ in the cytosol. R  Hydroxyacyl CoANADP oxidoreductase, no gene assigned.
- 3 Hydroxy 6 acetylthiohexanoyl CoA ⇌ 6 acetylthiohex 2 enoyl CoA + H2O in the cytosol. 3 hydroxyacyl Coa dehydratase   3R  3 hydroxy 6 acetylthiohexanoyl CoA, no gene assigned.
- 3 Hydroxy 6 acetylthiohexanoyl CoA + H2O → 3 Hydroxy 6acetylthiohexanoic acid + CoA + H+ in the cytosol. R hydroxy acetylthio acyl CoA thioesterase  Acetylthio C60, encoded by k141_86_6.
- 3 Hydroxy 6acetylthiohexanoic acid + ATP + CoA → 3 Hydroxy 6 acetylthiohexanoyl CoA + AMP + Diphosphate in the cytosol. R 3 Hydroxyacid Acyl CoA Synthetase  Acetylthio C60, no gene assigned.
- 3 hydroxydecanoic acid + ATP + CoA → (R)-Hydroxydecanoyl-CoA + AMP + Diphosphate in the cytosol. R 3 Hydroxyacid Acyl CoA Synthetase  C100, no gene assigned.
- (R)-Hydroxydecanoyl-CoA + H2O → 3 hydroxydecanoic acid + CoA + H+ in the cytosol. R hydroxy acyl CoA thioesterase  C100, encoded by k141_86_6.
- 3 Hydroxydodecanoic acid + ATP + CoA → (R)-3-Hydroxydodecanoyl-CoA + AMP + Diphosphate in the cytosol. R 3 Hydroxyacid Acyl CoA Synthetase  C120, no gene assigned.
- (R)-3-Hydroxydodecanoyl-CoA + H2O → 3 Hydroxydodecanoic acid + CoA + H+ in the cytosol. R hydroxy acyl CoA thioesterase  C120, encoded by k141_86_6.
- 3 Hydroxydodecanoic 5 en acid + ATP + CoA → (R)-Hydroxydodecanoyl-5-en-CoA + AMP + Diphosphate in the cytosol. R 3 Hydroxyacid Acyl CoA Synthetase  C121, no gene assigned.
- (R)-Hydroxydodecanoyl-5-en-CoA + H2O → 3 Hydroxydodecanoic 5 en acid + CoA + H+ in the cytosol. R hydroxy acyl CoA thioesterase  C121, encoded by k141_86_6.
- 3 Hydroxydodecanoic 6 en acid + ATP + CoA → 3 hydroxy 6Z dodedecenyl CoA + AMP + Diphosphate in the cytosol. R 3 Hydroxyacid Acyl CoA Synthetase  C121d6, no gene assigned.
- 3 hydroxy 6Z dodedecenyl CoA + H2O → 3 Hydroxydodecanoic 6 en acid + CoA + H+ in the cytosol. R hydroxy acyl CoA thioesterase  C121d6, encoded by k141_86_6.
- 3 Hydroxytetradecanoic acid + ATP + CoA → (R)-3-hydroxytetradecanoyl-coa + AMP + Diphosphate in the cytosol. R 3 Hydroxyacid Acyl CoA Synthetase  C140, no gene assigned.
- (R)-3-hydroxytetradecanoyl-coa + H2O → 3 Hydroxytetradecanoic acid + CoA + H+ in the cytosol. R hydroxy acyl CoA thioesterase  C140, encoded by k141_86_6.
- 3 hydroxy cis myristol 7 en + ATP + CoA → (R)-3-hydroxy-cis-myristol-7-eoyl-CoA + AMP + Diphosphate in the cytosol. R 3 Hydroxyacid Acyl CoA Synthetase  C141, no gene assigned.
- (R)-3-hydroxy-cis-myristol-7-eoyl-CoA + H2O → 3 hydroxy cis myristol 7 en + CoA + H+ in the cytosol. R hydroxy acyl CoA thioesterase  C141, encoded by k141_86_6.
- 3 hydroxy 5Z 8Z tetradecedienic acid + ATP + CoA → 3 hydroxy 5Z 8Z tetradecedienyl CoA + AMP + Diphosphate in the cytosol. R 3 Hydroxyacid Acyl CoA Synthetase  C142, no gene assigned.
- 3 hydroxy 5Z 8Z tetradecedienyl CoA ⇌ H2O + Trans cis cis tetradec 2 5 8 trienoyl CoA in the cytosol. 3 hydroxyacyl Coa dehydratase   3R  3 hydroxy 5Z 8Z  tetradecedienyl CoA, no gene assigned.
- 3 hydroxy 5Z 8Z tetradecedienyl CoA + H2O → 3 hydroxy 5Z 8Z tetradecedienic acid + CoA + H+ in the cytosol. R hydroxy acyl CoA thioesterase  C142, encoded by k141_86_6.
- 3 Hydroxyhexadecanoic acid + ATP + CoA → 3 Hydroxyhexadecanoyl CoA + AMP + Diphosphate in the cytosol. R 3 Hydroxyacid Acyl CoA Synthetase  C160, no gene assigned.
- 3 Hydroxyhexadecanoyl CoA + H2O → 3 Hydroxyhexadecanoic acid + CoA + H+ in the cytosol. R hydroxy acyl CoA thioesterase  C160, encoded by k141_86_6.
- 3 Hydroxypentanoic acid + ATP + CoA → 3 Hydroxpypentoyl CoA + AMP + Diphosphate in the cytosol. R 3 Hydroxyacid Acyl CoA Synthetase  C50, no gene assigned.
- 3 Hydroxpypentoyl CoA + H2O → 3 Hydroxypentanoic acid + CoA + H+ in the cytosol. R hydroxy acyl CoA thioesterase  C50, encoded by k141_86_6.
- 3 hydroxyhexanoic acid + ATP + CoA → (R)-Hydroxyhexanoyl-CoA + AMP + Diphosphate in the cytosol. R 3 Hydroxyacid Acyl CoA Synthetase  C60, no gene assigned.
- (R)-Hydroxyhexanoyl-CoA + H2O → 3 hydroxyhexanoic acid + CoA + H+ in the cytosol. R hydroxy acyl CoA thioesterase  C60, encoded by k141_86_6.
- 3 hydroxyoctanoic acid + ATP + CoA → (R)-Hydroxyoctanoyl-CoA + AMP + Diphosphate in the cytosol. R 3 Hydroxyacid Acyl CoA Synthetase  C80, no gene assigned.
- (R)-Hydroxyoctanoyl-CoA + H2O → 3 hydroxyoctanoic acid + CoA + H+ in the cytosol. R hydroxy acyl CoA thioesterase  C80, encoded by k141_86_6.
- 3 Hydroxy 4 acetylthiobutanoic acid + ATP + CoA → 3 Hydroxy 4 acetylthiobutanyl CoA + AMP + Diphosphate in the cytosol. R 3 Hydroxyacid Acyl CoA Synthetase  Acetylthio C40, no gene assigned.
- 3 Hydroxy 4 acetylthiobutanyl CoA + H2O → 3 Hydroxy 4 acetylthiobutanoic acid + CoA + H+ in the cytosol. R hydroxy acetylthio acyl CoA thioesterase  Acetylthio C40, encoded by k141_86_6.